Folate transport and metabolism - Salinibacterium sp. UTAS2018
KEGG pathway sala04981
Organism: Salinibacterium sp. UTAS2018 (Prokaryotes > Bacteria > Actinomycetota > Salinibacterium)
The steps and any description are KEGG's general ones. This genome's genes are matched to them by orthology.
Only part of this genome's gene assignments is listed here.
Class: Organismal Systems > Digestive system

[Genes]
ESZ53_00250: dihydrofolate reductase [K00287; EC 1.5.1.3]
ESZ53_00255: thymidylate synthase [K00560; EC 2.1.1.45]
ESZ53_06630: serine hydroxymethyltransferase [K00600; EC 2.1.2.1]
ESZ53_05965: 5-formyltetrahydrofolate cyclo-ligase [K01934; EC 6.3.3.2]
